Organism: Bos taurus
Category: Metabolic
Propagated by homology from PW042611

Summary:
A triglyceride (TG, triacylglycerol, TAG, or triacylglyceride) is an ester derived from glycerol and three fatty acids. Triglycerides are the main constituents of body fat in humans and other animals, as well as vegetable fat. They are also present in the blood to enable the bidirectional transference of adipose fat and blood glucose from the liver, and are a major component of human skin oils. (Wikipedia) De novo biosynthesis of triglycerides is also known as the phosphatidic acid pathway, and it is mainly associated with the liver and adipose tissue. All membrane-localized enzymes are coloured dark green in the image. First, dihydroxyacetone phosphate (or glycerone phosphate) from glycolysis is used by the cytosolic enzyme glycerol-3-phosphate dehydrogenase [NAD(+)] to synthesize sn-glycerol 3-phosphate. Second, the mitochondrial outer membrane enzyme glycerol-3-phosphate acyltransferase esterifies an acyl-group to the sn-1 position of sn-glycerol 3-phosphate to form 1-acyl-sn-glycerol 3-phosphate (lysophosphatidic acid or LPA). The next three steps are localized to the endoplasmic reticulum membrane. The enzyme 1-acyl-sn-glycerol-3-phosphate acyltransferase converts LPA into phosphatidic acid (1,2-diacyl-sn-glycerol 3-phosphate) by esterifying an acyl-group to the sn-2 position of the glycerol backbone. Next, magnesium-dependent phosphatidate phosphatase catalyzes the conversion of phosphatidic acid into diacylglycerol. Last, the enzyme diacylglycerol O-acyltransferase synthesizes triacylglycerol from diacylglycerol and a fatty acyl-CoA.

Proteins:
Glycerol-3-phosphate dehydrogenase [NAD(+)], cytoplasmic (GPD1, Q5EA88)

Metabolites:
Coenzyme A; DG(i-22:0/15:0/0:0); Dihydroxyacetone phosphate; Glycerol 3-phosphate; Hydrogen Ion; Isodocosanoyl-CoA; LysoPA(i-22:0/0:0); NAD; NADH; Octanoyl-CoA; PA(i-22:0/15:0); Pentadecanoyl-CoA; Phosphate; TG(i-22:0/15:0/8:0); Water

Reactions among these elements:
1. Dihydroxyacetone phosphate + NADH => Glycerol 3-phosphate + NAD; catalysed by Glycerol-3-phosphate dehydrogenase [NAD(+)], cytoplasmic (GPD1)
2. Isodocosanoyl-CoA + Glycerol 3-phosphate => Coenzyme A + LysoPA(i-22:0/0:0); catalysed by Glycerol-3-phosphate acyltransferase (GNPAT)
3. LysoPA(i-22:0/0:0) + Pentadecanoyl-CoA => Coenzyme A + PA(i-22:0/15:0); catalysed by 1-Acyl-sn-glycerol-3-phosphate acyltransferase (AGPAT1)
4. PA(i-22:0/15:0) + Water => DG(i-22:0/15:0/0:0) + Phosphate; catalysed by Phosphatidate phosphatase
5. DG(i-22:0/15:0/0:0) + Octanoyl-CoA => TG(i-22:0/15:0/8:0) + Coenzyme A; catalysed by Diacylglycerol O-acyltransferase

Pathway: De Novo Triacylglycerol Biosynthesis TG(i-22:0/15:0/8:0) (PW166781)